Glycerophospholipid Metabolism in Nitrosomonas europaea
Subsystem of iGC535_Phenol (abzuniga22/gem3), a genome-scale metabolic model of Nitrosomonas europaea. It holds 82 reactions and 12 genes.

1. Glycerol-3-phosphate acyltransferase (C12:0), EC 2.3.1.15
   Dodecanoyl-ACP (n-C12:0ACP) + Glycerol 3-phosphate -> 1-dodecanoyl-sn-glycerol 3-phosphate + Acyl carrier protein  (cytosol)
   Genes: ALW85_RS08585

2. Glycerol-3-phosphate acyltransferase (C14:0), EC 2.3.1.15
   Glycerol 3-phosphate + Myristoyl-ACP (n-C14:0ACP) -> 1-tetradecanoyl-sn-glycerol 3-phosphate + Acyl carrier protein  (cytosol)
   Genes: ALW85_RS08585

3. 1-tetradecanoyl-sn-glycerol 3-phosphate O-acyltransferase (n-C14:0), EC 2.3.1.51
   1-tetradecanoyl-sn-glycerol 3-phosphate + Myristoyl-ACP (n-C14:0ACP) -> Acyl carrier protein + 1,2-ditetradecanoyl-sn-glycerol 3-phosphate  (cytosol)
   Genes: (ALW85_RS03215) or (ALW85_RS06145)

4. CDP-diacylglycerol synthetase (n-C14:0), EC 2.7.7.41
   CTP + H+ + 1,2-ditetradecanoyl-sn-glycerol 3-phosphate -> CDP-1,2-ditetradecanoylglycerol + Diphosphate  (cytosol)
   Genes: ALW85_RS08915

5. Phosphatidylglycerol synthase (n-C14:0)
   CDP-1,2-ditetradecanoylglycerol + Glycerol 3-phosphate -> CMP + H+ + Phosphatidylglycerophosphate (ditetradecanoyl, n-C14:0)  (cytosol)
   Genes: ALW85_RS11100

6. Phosphatidylglycerol phosphate phosphatase (n-C14:0)
   H2O + Phosphatidylglycerophosphate (ditetradecanoyl, n-C14:0) -> Phosphatidylglycerol (ditetradecanoyl, n-C14:0) + Phosphate  (cytosol)
   Genes: ALW85_RS13350

7. Cardiolipin synthase (n-C14:0)
   2 Phosphatidylglycerol (ditetradecanoyl, n-C14:0) <-> Cardiolipin (tetratetradecanoyl, n-C14:0) + Glycerol  (cytosol)
   Genes: ALW85_RS00390

8. Cardiolipin synthase (n-C12:0)
   2 Phosphatidylglycerol (didodecanoyl, n-C12:0) <-> Cardiolipin (tetradodecanoyl, n-C12:0) + Glycerol  (cytosol)
   Genes: ALW85_RS00390

9. Cardiolipin synthase (n-C16:0)
   2 Phosphatidylglycerol (dihexadecanoyl, n-C16:0) <-> Cardiolipin (tetrahexadecanoyl, n-C16:0) + Glycerol  (cytosol)
   Genes: ALW85_RS00390

10. Cardiolipin synthase (n-C16:1)
   2 Phosphatidylglycerol (dihexadec-9-enoyl, n-C16:1) <-> Cardiolipin (tetrahexadec-9-enoyl, n-C16:1) + Glycerol  (cytosol)
   Genes: ALW85_RS00390

11. Cardiolipin synthase (n-C18:0)
   2 Phosphatidylglycerol (dioctadecanoyl, n-C18:0) <-> Cardiolipin (tetraoctadecanoyl, n-C18:0) + Glycerol  (cytosol)
   Genes: ALW85_RS00390

12. Cardiolipin synthase (n-C18:1)
   2 Phosphatidylglycerol (dioctadec-11-enoyl, n-C18:1) <-> Cardiolipin (tetraoctadec-11-enoyl, n-C18:1) + Glycerol  (cytosol)
   Genes: ALW85_RS00390

13. Phosphatidylserine syntase (n-C14:0)
   CDP-1,2-ditetradecanoylglycerol + L-Serine -> CMP + H+ + Phosphatidylserine (ditetradecanoyl, n-C14:0)  (cytosol)
   Genes: ALW85_RS06880

14. Phosphatidylserine decarboxylase (n-C14:0)
   H+ + Phosphatidylserine (ditetradecanoyl, n-C14:0) -> CO2 + Phosphatidylethanolamine (ditetradecanoyl, n-C14:0)  (cytosol)
   Genes: ALW85_RS06885

15. Glycerol-3-phosphate acyltransferase (C16:0), EC 2.3.1.15
   Glycerol 3-phosphate + Palmitoyl-ACP (n-C16:0ACP) -> 1-hexadecanoyl-sn-glycerol 3-phosphate + Acyl carrier protein  (cytosol)
   Genes: ALW85_RS08585

16. 1-hexadecanoyl-sn-glycerol 3-phosphate O-acyltransferase (n-C16:0), EC 2.3.1.51
   1-hexadecanoyl-sn-glycerol 3-phosphate + Palmitoyl-ACP (n-C16:0ACP) -> Acyl carrier protein + 1,2-dihexadecanoyl-sn-glycerol 3-phosphate  (cytosol)
   Genes: (ALW85_RS03215) or (ALW85_RS06145)

17. CDP-diacylglycerol synthetase (n-C16:0), EC 2.7.7.41
   CTP + H+ + 1,2-dihexadecanoyl-sn-glycerol 3-phosphate -> CDP-1,2-dihexadecanoylglycerol + Diphosphate  (cytosol)
   Genes: ALW85_RS08915

18. Phosphatidylglycerol synthase (n-C16:0), EC 2.7.8.5
   CDP-1,2-dihexadecanoylglycerol + Glycerol 3-phosphate -> CMP + H+ + Phosphatidylglycerophosphate (dihexadecanoyl, n-C16:0)  (cytosol)
   Genes: ALW85_RS11100

19. Phosphatidylglycerol phosphate phosphatase (n-C16:0), EC 3.1.3.27
   H2O + Phosphatidylglycerophosphate (dihexadecanoyl, n-C16:0) -> Phosphatidylglycerol (dihexadecanoyl, n-C16:0) + Phosphate  (cytosol)
   Genes: ALW85_RS13350

20. Phosphatidylserine syntase (n-C16:0), EC 2.7.8.8
   CDP-1,2-dihexadecanoylglycerol + L-Serine -> CMP + H+ + Phosphatidylserine (dihexadecanoyl, n-C16:0)  (cytosol)
   Genes: ALW85_RS06880

21. Phosphatidylserine decarboxylase (n-C16:0), EC 4.1.1.65
   H+ + Phosphatidylserine (dihexadecanoyl, n-C16:0) -> CO2 + Phosphatidylethanolamine (dihexadecanoyl, n-C16:0)  (cytosol)
   Genes: ALW85_RS06885

22. Glycerol-3-phosphate acyltransferase (C16:1), EC 2.3.1.15
   Glycerol 3-phosphate + Cis-hexadec-9-enoyl-[acyl-carrier protein] (n-C16:1) -> 1-hexadec-9-enoyl-sn-glycerol 3-phosphate + Acyl carrier protein  (cytosol)
   Genes: ALW85_RS08585

23. 1-hexadec-7-enoyl-sn-glycerol 3-phosphate O-acyltransferase (n-C16:1), EC 2.3.1.51
   1-hexadec-9-enoyl-sn-glycerol 3-phosphate + Cis-hexadec-9-enoyl-[acyl-carrier protein] (n-C16:1) -> Acyl carrier protein + 1,2-dihexadec-9-enoyl-sn-glycerol 3-phosphate  (cytosol)
   Genes: (ALW85_RS03215) or (ALW85_RS06145)

24. CDP-diacylglycerol synthetase (n-C16:1), EC 2.7.7.41
   CTP + H+ + 1,2-dihexadec-9-enoyl-sn-glycerol 3-phosphate -> CDP-1,2-dihexadec-9-enoylglycerol + Diphosphate  (cytosol)
   Genes: ALW85_RS08915

25. Phosphatidylglycerol synthase (n-C16:1), EC 2.7.8.5
   CDP-1,2-dihexadec-9-enoylglycerol + Glycerol 3-phosphate -> CMP + H+ + Phosphatidylglycerophosphate (dihexadec-9-enoyl, n-C16:1)  (cytosol)
   Genes: ALW85_RS11100

26. Phosphatidylglycerol phosphate phosphatase (n-C16:1), EC 3.1.3.27
   H2O + Phosphatidylglycerophosphate (dihexadec-9-enoyl, n-C16:1) -> Phosphatidylglycerol (dihexadec-9-enoyl, n-C16:1) + Phosphate  (cytosol)
   Genes: ALW85_RS13350

27. Phosphatidylserine syntase (n-C16:1), EC 2.7.8.8
   CDP-1,2-dihexadec-9-enoylglycerol + L-Serine -> CMP + H+ + Phosphatidylserine (dihexadec-9-enoyl, n-C16:1)  (cytosol)
   Genes: ALW85_RS06880

28. Phosphatidylserine decarboxylase (n-C16:1), EC 4.1.1.65
   H+ + Phosphatidylserine (dihexadec-9-enoyl, n-C16:1) -> CO2 + Phosphatidylethanolamine (dihexadec-9enoyl, n-C16:1)  (cytosol)
   Genes: ALW85_RS06885

29. Glycerol-3-phosphate acyltransferase (C18:0), EC 2.3.1.15
   Glycerol 3-phosphate + Octadecanoyl-ACP (n-C18:0ACP) -> 1-octadecanoyl-sn-glycerol 3-phosphate + Acyl carrier protein  (cytosol)
   Genes: ALW85_RS08585

30. Glycerol-3-phosphate acyltransferase (C18:1), EC 2.3.1.15
   Glycerol 3-phosphate + Cis-octadec-11-enoyl-[acyl-carrier protein] (n-C18:1) -> 1-octadec-11-enoyl-sn-glycerol 3-phosphate + Acyl carrier protein  (cytosol)
   Genes: ALW85_RS08585

31. 1-octadec-7-enoyl-sn-glycerol 3-phosphate O-acyltransferase (n-C18:1), EC 2.3.1.51
   1-octadec-11-enoyl-sn-glycerol 3-phosphate + Cis-octadec-11-enoyl-[acyl-carrier protein] (n-C18:1) -> Acyl carrier protein + 1,2-dioctadec-11-enoyl-sn-glycerol 3-phosphate  (cytosol)
   Genes: (ALW85_RS03215) or (ALW85_RS06145)

32. CDP-diacylglycerol synthetase (n-C18:1), EC 2.7.7.41
   CTP + H+ + 1,2-dioctadec-11-enoyl-sn-glycerol 3-phosphate -> CDP-1,2-dioctadec-11-enoylglycerol + Diphosphate  (cytosol)
   Genes: ALW85_RS08915

33. Phosphatidylglycerol synthase (n-C18:1), EC 2.7.8.5
   CDP-1,2-dioctadec-11-enoylglycerol + Glycerol 3-phosphate -> CMP + H+ + Phosphatidylglycerophosphate (dioctadec-11-enoyl, n-C18:1)  (cytosol)
   Genes: ALW85_RS11100

34. Phosphatidylglycerol phosphate phosphatase (n-C18:1), EC 3.1.3.27
   H2O + Phosphatidylglycerophosphate (dioctadec-11-enoyl, n-C18:1) -> Phosphatidylglycerol (dioctadec-11-enoyl, n-C18:1) + Phosphate  (cytosol)
   Genes: ALW85_RS13350

35. Phosphatidylserine syntase (n-C18:1), EC 2.7.8.8
   CDP-1,2-dioctadec-11-enoylglycerol + L-Serine -> CMP + H+ + Phosphatidylserine (dioctadec-11-enoyl, n-C18:1)  (cytosol)
   Genes: ALW85_RS06880

36. Phosphatidylserine decarboxylase (n-C18:1), EC 4.1.1.65
   H+ + Phosphatidylserine (dioctadec-11-enoyl, n-C18:1) -> CO2 + Phosphatidylethanolamine (dioctadec-11-enoyl, n-C18:1)  (cytosol)
   Genes: ALW85_RS06885

37. Glycerol-3-phosphate dehydrogenase (NADP), EC 1.1.1.94
   Glycerol 3-phosphate + NADP+ <-> Dihydroxyacetone phosphate + H+ + NADPH  (cytosol)
   Genes: ALW85_RS08910

38. 2-acyl-glycerophospho-ethanolamine acyltransferase (n-C12:0)
   ATP + 2-Acyl-sn-glycero-3-phosphoethanolamine (n-C12:0) + Dodecanoate (n-C12:0) -> AMP + Diphosphate + Phosphatidylethanolamine (didodecanoyl, n-C12:0)  (cytosol)
   Genes: ALW85_RS12630
   Note: Reaction included by getModelFromHomology

39. 2-acyl-glycerophospho-ethanolamine acyltransferase (n-C14:0)
   ATP + Tetradecanoate (n-C14:0) + 2-Acyl-sn-glycero-3-phosphoethanolamine (n-C14:0) -> AMP + Phosphatidylethanolamine (ditetradecanoyl, n-C14:0) + Diphosphate  (cytosol)
   Genes: ALW85_RS12630
   Note: Reaction included by getModelFromHomology

40. 2-acyl-glycerophospho-ethanolamine acyltransferase (n-C14:1)
   ATP + 2-Acyl-sn-glycero-3-phosphoethanolamine (n-C14:1) + Tetradecenoate (n-C14:1) -> AMP + Diphosphate + Phosphatidylethanolamine (ditetradec-7-enoyl, n-C14:1)  (cytosol)
   Genes: ALW85_RS12630
   Note: Reaction included by getModelFromHomology

41. 2-acyl-glycerophospho-ethanolamine acyltransferase (n-C16:0), EC 2.3.1.40
   ATP + Hexadecanoate (n-C16:0) + 2-Acyl-sn-glycero-3-phosphoethanolamine (n-C16:0) -> AMP + Phosphatidylethanolamine (dihexadecanoyl, n-C16:0) + Diphosphate  (cytosol)
   Genes: ALW85_RS12630
   Note: Reaction included by getModelFromHomology

42. 2-acyl-glycerophospho-ethanolamine acyltransferase (n-C16:1)
   ATP + 2-Acyl-sn-glycero-3-phosphoethanolamine (n-C16:1) + Hexadecenoate (n-C16:1) -> AMP + Phosphatidylethanolamine (dihexadec-9enoyl, n-C16:1) + Diphosphate  (cytosol)
   Genes: ALW85_RS12630
   Note: Reaction included by getModelFromHomology

43. 2-acyl-glycerophospho-ethanolamine acyltransferase (n-C18:0), EC 2.3.1.40
   ATP + Octadecanoate (n-C18:0) + 2-Acyl-sn-glycero-3-phosphoethanolamine (n-C18:0) -> AMP + Diphosphate + Phosphatidylethanolamine (dioctadecanoyl, n-C18:0)  (cytosol)
   Genes: ALW85_RS12630
   Note: Reaction included by getModelFromHomology

44. 2-acyl-glycerophospho-ethanolamine acyltransferase (n-C18:1)
   ATP + 2-Acyl-sn-glycero-3-phosphoethanolamine (n-C18:1) + Octadecenoate (n-C18:1) -> AMP + Phosphatidylethanolamine (dioctadec-11-enoyl, n-C18:1) + Diphosphate  (cytosol)
   Genes: ALW85_RS12630
   Note: Reaction included by getModelFromHomology

45. 2-acyl-glycerophospho-glycerol acyltransferase (n-C12:0)
   ATP + Dodecanoate (n-C12:0) + 2-Acyl-sn-glycero-3-phosphoglycerol (n-C12:0) -> AMP + Phosphatidylglycerol (didodecanoyl, n-C12:0) + Diphosphate  (cytosol)
   Genes: ALW85_RS12630
   Note: Reaction included by getModelFromHomology

46. 2-acyl-glycerophospho-glycerol acyltransferase (n-C14:0)
   ATP + Tetradecanoate (n-C14:0) + 2-Acyl-sn-glycero-3-phosphoglycerol (n-C14:0) -> AMP + Phosphatidylglycerol (ditetradecanoyl, n-C14:0) + Diphosphate  (cytosol)
   Genes: ALW85_RS12630
   Note: Reaction included by getModelFromHomology

47. 2-acyl-glycerophospho-glycerol acyltransferase (n-C14:1)
   ATP + Tetradecenoate (n-C14:1) + 2-Acyl-sn-glycero-3-phosphoglycerol (n-C14:1) -> AMP + Diphosphate + Phosphatidylglycerol (ditetradec-7-enoyl, n-C14:1)  (cytosol)
   Genes: ALW85_RS12630
   Note: Reaction included by getModelFromHomology

48. 2-acyl-glycerophospho-glycerol acyltransferase (n-C16:0)
   ATP + Hexadecanoate (n-C16:0) + 2-Acyl-sn-glycero-3-phosphoglycerol (n-C16:0) -> AMP + Phosphatidylglycerol (dihexadecanoyl, n-C16:0) + Diphosphate  (cytosol)
   Genes: ALW85_RS12630
   Note: Reaction included by getModelFromHomology

49. 2-acyl-glycerophospho-glycerol acyltransferase (n-C16:1)
   ATP + Hexadecenoate (n-C16:1) + 2-Acyl-sn-glycero-3-phosphoglycerol (n-C16:1) -> AMP + Phosphatidylglycerol (dihexadec-9-enoyl, n-C16:1) + Diphosphate  (cytosol)
   Genes: ALW85_RS12630
   Note: Reaction included by getModelFromHomology

50. 2-acyl-glycerophospho-glycerol acyltransferase (n-C18:0)
   ATP + Octadecanoate (n-C18:0) + 2-Acyl-sn-glycero-3-phosphoglycerol (n-C18:0) -> AMP + Phosphatidylglycerol (dioctadecanoyl, n-C18:0) + Diphosphate  (cytosol)
   Genes: ALW85_RS12630
   Note: Reaction included by getModelFromHomology

51. 2-acyl-glycerophospho-glycerol acyltransferase (n-C18:1)
   ATP + Octadecenoate (n-C18:1) + 2-Acyl-sn-glycero-3-phosphoglycerol (n-C18:1) -> AMP + Phosphatidylglycerol (dioctadec-11-enoyl, n-C18:1) + Diphosphate  (cytosol)
   Genes: ALW85_RS12630
   Note: Reaction included by getModelFromHomology

52. Acyl-(acyl carrier protein):phosphate acyltransferase (C12:0)
   Dodecanoyl-ACP (n-C12:0ACP) + H+ + Phosphate -> Acyl carrier protein + Dodecanoly-phosphate (n-C12:0)  (cytosol)
   Genes: ALW85_RS08585
   Note: Reaction included by getModelFromHomology

53. Acyl-(acyl carrier protein):phosphate acyltransferase (C14:0)
   H+ + Myristoyl-ACP (n-C14:0ACP) + Phosphate -> Acyl carrier protein + Tetradecanoyl-phosphate (n-C14:0)  (cytosol)
   Genes: ALW85_RS08585
   Note: Reaction included by getModelFromHomology

54. Acyl-(acyl carrier protein):phosphate acyltransferase (C14:1)
   H+ + Phosphate + Cis-tetradec-7-enoyl-[acyl-carrier protein] (n-C14:1) -> Acyl carrier protein + Tetradecanoyl-phosphate (n-C14:1)  (cytosol)
   Genes: ALW85_RS08585
   Note: Reaction included by getModelFromHomology

55. Acyl-(acyl carrier protein):phosphate acyltransferase (C16:0)
   H+ + Palmitoyl-ACP (n-C16:0ACP) + Phosphate -> Acyl carrier protein + Hexadecanoyl-phosphate (n-C16:0)  (cytosol)
   Genes: ALW85_RS08585
   Note: Reaction included by getModelFromHomology

56. Acyl-(acyl carrier protein):phosphate acyltransferase (C16:1)
   H+ + Cis-hexadec-9-enoyl-[acyl-carrier protein] (n-C16:1) + Phosphate -> Acyl carrier protein + Hexadecanoyl-phosphate (n-C16:1)  (cytosol)
   Genes: ALW85_RS08585
   Note: Reaction included by getModelFromHomology

57. Acyl-(acyl carrier protein):phosphate acyltransferase (C18:0)
   H+ + Octadecanoyl-ACP (n-C18:0ACP) + Phosphate -> Acyl carrier protein + Octadecanoyl-phosphate (n-C18:0)  (cytosol)
   Genes: ALW85_RS08585
   Note: Reaction included by getModelFromHomology

58. Acyl-(acyl carrier protein):phosphate acyltransferase (C18:1)
   H+ + Cis-octadec-11-enoyl-[acyl-carrier protein] (n-C18:1) + Phosphate -> Acyl carrier protein + Octadecanoyl-phosphate (n-C18:1)  (cytosol)
   Genes: ALW85_RS08585
   Note: Reaction included by getModelFromHomology

59. Phosphatidylglycerol synthase (n-C12:0), EC 2.7.8.5
   Glycerol 3-phosphate + CDP-1,2-didodecanoylglycerol -> CMP + H+ + Phosphatidylglycerophosphate (didodecanoyl, n-C12:0)  (cytosol)
   Genes: ALW85_RS11100
   Note: Reaction included by getModelFromHomology

60. Phosphatidylglycerol synthase (n-C14:1)
   Glycerol 3-phosphate + CDP-1,2-ditetradec-7-enoylglycerol -> CMP + H+ + Phosphatidylglycerophosphate (ditetradec-7-enoyl, n-C14:1)  (cytosol)
   Genes: ALW85_RS11100
   Note: Reaction included by getModelFromHomology

61. Phosphatidylglycerol synthase (n-C18:0), EC 2.7.8.5
   Glycerol 3-phosphate + CDP-1,2-dioctadecanoylglycerol -> CMP + H+ + Phosphatidylglycerophosphate (dioctadecanoyl, n-C18:0)  (cytosol)
   Genes: ALW85_RS11100
   Note: Reaction included by getModelFromHomology

62. Lysophospholipase L1 (2-acylglycerophosphotidate, n-C12:0) (periplasm), EC 3.1.1.5
   H2O + 1-dodecanoyl-sn-glycerol 3-phosphate -> H+ + Glycerol 3-phosphate + Dodecanoate (n-C12:0)  (periplasm)
   Genes: ALW85_RS07610
   Note: Reaction included by getModelFromHomology

63. Lysophospholipase L1 (2-acylglycerophosphotidate, n-C14:0) (periplasm), EC 3.1.1.5
   H2O + 1-tetradecanoyl-sn-glycerol 3-phosphate -> H+ + Glycerol 3-phosphate + Tetradecanoate (n-C14:0)  (periplasm)
   Genes: ALW85_RS07610
   Note: Reaction included by getModelFromHomology

64. Lysophospholipase L1 (2-acylglycerophosphotidate, n-C14:1) (periplasm), EC 3.1.1.5
   H2O + 1-tetradec-7-enoyl-sn-glycerol 3-phosphate -> H+ + Glycerol 3-phosphate + Tetradecenoate (n-C14:1)  (periplasm)
   Genes: ALW85_RS07610
   Note: Reaction included by getModelFromHomology

65. Lysophospholipase L1 (2-acylglycerophosphotidate, n-C16:0) (periplasm), EC 3.1.1.5
   H2O + 1-hexadecanoyl-sn-glycerol 3-phosphate -> H+ + Glycerol 3-phosphate + Hexadecanoate (n-C16:0)  (periplasm)
   Genes: ALW85_RS07610
   Note: Reaction included by getModelFromHomology

66. Lysophospholipase L1 (2-acylglycerophosphotidate, n-C16:1) (periplasm)
   H2O + 1-hexadec-9-enoyl-sn-glycerol 3-phosphate -> H+ + Glycerol 3-phosphate + Hexadecenoate (n-C16:1)  (periplasm)
   Genes: ALW85_RS07610
   Note: Reaction included by getModelFromHomology

67. Lysophospholipase L1 (2-acylglycerophosphotidate, n-C18:0) (periplasm), EC 3.1.1.5
   H2O + 1-octadecanoyl-sn-glycerol 3-phosphate -> H+ + Glycerol 3-phosphate + Octadecanoate (n-C18:0)  (periplasm)
   Genes: ALW85_RS07610
   Note: Reaction included by getModelFromHomology

68. Lysophospholipase L1 (2-acylglycerophosphotidate, n-C18:1) (periplasm)
   H2O + 1-octadec-11-enoyl-sn-glycerol 3-phosphate -> H+ + Glycerol 3-phosphate + Octadecenoate (n-C18:1)  (periplasm)
   Genes: ALW85_RS07610
   Note: Reaction included by getModelFromHomology

69. Lysophospholipase L1 (2-acylglycerophosphoethanolamine, n-C12:0) (periplasm)
   H2O + 1-Acyl-sn-glycero-3-phosphoethanolamine (n-C12:0) -> H+ + Sn-Glycero-3-phosphoethanolamine + Dodecanoate (n-C12:0)  (periplasm)
   Genes: ALW85_RS07610
   Note: Reaction included by getModelFromHomology

70. Lysophospholipase L1 (2-acylglycerophosphoethanolamine, n-C14:0) (periplasm)
   H2O + 1-Acyl-sn-glycero-3-phosphoethanolamine (n-C14:0) -> H+ + Sn-Glycero-3-phosphoethanolamine + Tetradecanoate (n-C14:0)  (periplasm)
   Genes: ALW85_RS07610
   Note: Reaction included by getModelFromHomology

71. Lysophospholipase L1 (2-acylglycerophosphoethanolamine, n-C14:1) (periplasm)
   H2O + 1-Acyl-sn-glycero-3-phosphoethanolamine (n-C14:1) -> H+ + Sn-Glycero-3-phosphoethanolamine + Tetradecenoate (n-C14:1)  (periplasm)
   Genes: ALW85_RS07610
   Note: Reaction included by getModelFromHomology

72. Lysophospholipase L1 (2-acylglycerophosphoethanolamine, n-C16:0) (periplasm)
   H2O + 1-Acyl-sn-glycero-3-phosphoethanolamine (n-C16:0) -> H+ + Sn-Glycero-3-phosphoethanolamine + Hexadecanoate (n-C16:0)  (periplasm)
   Genes: ALW85_RS07610
   Note: Reaction included by getModelFromHomology

73. Lysophospholipase L1 (2-acylglycerophosphoethanolamine, n-C16:1) (periplasm)
   H2O + 1-Acyl-sn-glycero-3-phosphoethanolamine (n-C16:1) -> H+ + Sn-Glycero-3-phosphoethanolamine + Hexadecenoate (n-C16:1)  (periplasm)
   Genes: ALW85_RS07610
   Note: Reaction included by getModelFromHomology

74. Lysophospholipase L1 (2-acylglycerophosphoethanolamine, n-C18:0) (periplasm)
   H2O + 1-Acyl-sn-glycero-3-phosphoethanolamine (n-C18:0) -> H+ + Sn-Glycero-3-phosphoethanolamine + Octadecanoate (n-C18:0)  (periplasm)
   Genes: ALW85_RS07610
   Note: Reaction included by getModelFromHomology

75. Lysophospholipase L1 (2-acylglycerophosphoethanolamine, n-C18:1) (periplasm)
   H2O + 1-Acyl-sn-glycero-3-phosphoethanolamine (n-C18:1) -> H+ + Sn-Glycero-3-phosphoethanolamine + Octadecenoate (n-C18:1)  (periplasm)
   Genes: ALW85_RS07610
   Note: Reaction included by getModelFromHomology

76. Lysophospholipase L1 (2-acylglycerophosphoglycerol, n-C12:0) (periplasm)
   H2O + 1-Acyl-sn-glycero-3-phosphoglycerol (n-C12:0) -> H+ + Glycerophosphoglycerol + Dodecanoate (n-C12:0)  (periplasm)
   Genes: ALW85_RS07610
   Note: Reaction included by getModelFromHomology

77. Lysophospholipase L1 (2-acylglycerophosphoglycerol, n-C14:0) (periplasm)
   H2O + 1-Acyl-sn-glycero-3-phosphoglycerol (n-C14:0) -> H+ + Glycerophosphoglycerol + Tetradecanoate (n-C14:0)  (periplasm)
   Genes: ALW85_RS07610
   Note: Reaction included by getModelFromHomology

78. Lysophospholipase L1 (2-acylglycerophosphoglycerol, n-C14:1) (periplasm)
   H2O + 1-Acyl-sn-glycero-3-phosphoglycerol (n-C14:1) -> H+ + Glycerophosphoglycerol + Tetradecenoate (n-C14:1)  (periplasm)
   Genes: ALW85_RS07610
   Note: Reaction included by getModelFromHomology

79. Lysophospholipase L1 (2-acylglycerophosphoglycerol, n-C16:0) (periplasm)
   H2O + 1-Acyl-sn-glycero-3-phosphoglycerol (n-C16:0) -> H+ + Glycerophosphoglycerol + Hexadecanoate (n-C16:0)  (periplasm)
   Genes: ALW85_RS07610
   Note: Reaction included by getModelFromHomology

80. Lysophospholipase L1 (2-acylglycerophosphoglycerol, n-C16:1) (periplasm)
   H2O + 1-Acyl-sn-glycero-3-phosphoglycerol (n-C16:1) -> H+ + Glycerophosphoglycerol + Hexadecenoate (n-C16:1)  (periplasm)
   Genes: ALW85_RS07610
   Note: Reaction included by getModelFromHomology

81. Lysophospholipase L1 (2-acylglycerophosphoglycerol, n-C18:0) (periplasm)
   H2O + 1-Acyl-sn-glycero-3-phosphoglycerol (n-C18:0) -> H+ + Glycerophosphoglycerol + Octadecanoate (n-C18:0)  (periplasm)
   Genes: ALW85_RS07610
   Note: Reaction included by getModelFromHomology

82. Lysophospholipase L1 (2-acylglycerophosphoglycerol, n-C18:1) (periplasm)
   H2O + 1-Acyl-sn-glycero-3-phosphoglycerol (n-C18:1) -> H+ + Glycerophosphoglycerol + Octadecenoate (n-C18:1)  (periplasm)
   Genes: ALW85_RS07610
   Note: Reaction included by getModelFromHomology